Central Metabolism in an organism or community that the file does not name
Subsystem of 1018_or_mb1_mdr_rdr_dp_mb2_lib_bz_fix (JorgeAEP/JorgeEspejel_MasterThesis), a genome-scale metabolic model of an organism or community that the file does not name. It holds 4 reactions and 6 genes.
The model file names no subsystems; reactions are grouped by the subsystem or pathway that their identifiers have in BiGG, VMH, KEGG or MetaCyc, so a group may be only a fragment of its pathway.

1. 1,3-propanediol dehydrogenase (13PPDH), EC 1.1.1.202
   3-Hydroxypropanal + H+ + NADH ⇌ 1,3-Propanediol + NAD+  (cytosol)
   Genes: ALHEKM_03605

2. Inositol 2-dehydrogenase (INS2D), EC 1.1.1.18
   Myo-Inositol + NAD+ → 2-Inosose + H+ + NADH  (cytosol)
   Genes: ALHEKM_04258 or ALHEKM_07038

3. 3-oxoacid CoA-transferase (Succinyl-CoA: acetoacetate) (OCOAT1), EC 2.8.3.5
   Acetoacetate + Succinyl-CoA ⇌ Acetoacetyl-CoA + Succinate  (cytosol)
   Genes: ALHEKM_05317 or (ALHEKM_02981 and ALHEKM_02982)

4. Vinylacetyl-CoA Delta-isomerase (VACOAI), EC 5.3.3.3
   Vinylacetyl-CoA ⇌ Crotonoyl-CoA  (cytosol)